glyoxylate cycle in an organism or community that the file does not name
Subsystem of MAG4 (Sahak212/metabolic_models), a genome-scale metabolic model of an organism or community that the file does not name. It holds 9 reactions and 3 genes.

reaction | equation | compartment | EC | gene rule | PMID
(S)-malate:NAD+ oxidoreductase | NAD + L-Malate ⇌ H+ + NADH + Oxaloacetate | cytosol | 1.1.1.37 | contig_2_687275_688189 | -
acetyl-CoA:oxaloacetate C-acetyltransferase (thioester-hydrolysing) | H2O + Oxaloacetate + Acetyl-CoA → H+ + CoA + Citrate | cytosol | 2.3.3.3, 2.3.3.16, 2.3.3.1, 4.1.3.7 | contig_4_1058319_1057105 | -
citrate hydroxymutase | Citrate ⇌ Isocitrate | cytosol | 4.2.1.3, 4.2.1.4 | contig_5_6930_5185 | -
isocitrate hydro-lyase (cis-aconitate-forming) | Isocitrate ⇌ H2O + cis-Aconitate | cytosol | 4.2.1.3, 4.2.1.4 | contig_5_6930_5185 | -
citrate hydro-lyase (cis-aconitate-forming) | Citrate ⇌ H2O + cis-Aconitate | cytosol | 4.2.1.3, 4.2.1.4 | contig_5_6930_5185 | -
isocitrate hydro-lyase (cis-aconitate-forming) | D-threo-Isocitric acid ⇌ H2O + cis-Aconitate | cytosol | 4.2.1.3, 4.2.1.4 | contig_5_6930_5185 | -
isocitrate hydro-lyase (cis-aconitate-forming) | D-erythro-Isocitric acid ⇌ H2O + cis-Aconitate | cytosol | 4.2.1.3, 4.2.1.4 | contig_5_6930_5185 | -
citrate hydroxymutase | Citrate ⇌ D-threo-Isocitric acid | cytosol | 4.2.1.3, 4.2.1.4 | contig_5_6930_5185 | -
citrate hydroxymutase | Citrate ⇌ D-erythro-Isocitric acid | cytosol | 4.2.1.3, 4.2.1.4 | contig_5_6930_5185 | -

Genes: contig_2_687275_688189, contig_4_1058319_1057105, contig_5_6930_5185